S. cerevisiae genome-scale model (bheavner/yeast_models): Pantothenate and CoA metabolism
Organism: Saccharomyces cerevisiae
18 reactions.

1. Hypothetical enzyme (U85_)
   3 malonyl-CoA -> pimeloyl-CoA + 2 CO2 + 2 CoA  (cytoplasm)

2. 8-amino-7-oxononanoate synthase (U86_), EC 2.3.1.47
   pimeloyl-CoA + L-alanine <-> 8-amino-7-oxononanoate + CO2 + CoA  (cytoplasm)

3. Adenosylmethionine-8-amino-7-oxononanoate aminotransferase (BIO3), EC 2.6.1.62
   8-amino-7-oxononanoate + S-adenosyl-L-methionine <-> 7,8-diaminononanoate + S-adenosyl-4-methylthio-2-oxobutanoate  (cytoplasm)

4. Dethiobiotin synthetase (BIO4), EC 6.3.3.3
   7,8-diaminononanoate + ATP + CO2 <-> ADP + dethiobiotin + phosphate  (cytoplasm)

5. Biotin synthase (BIO2), EC 2.8.1.6
   ATP + dethiobiotin + H2S + 2 NAD(+) <-> AMP + biotin + 2 NADH + diphosphate  (cytoplasm)

6. 3-methyl-2-oxobutanoate hydroxymethyltransferase (ECM31), EC 2.1.2.11
   3-methyl-2-oxobutanoate + 5,10-methylenetetrahydrofolate -> 2-dehydropantoate + tetrahydrofolate  (cytoplasm)

7. 2-dehydropantoate 2-reductase (PAN5), EC 1.1.1.169
   2-dehydropantoate + NADPH -> (R)-pantoate + NADP(+)  (cytoplasm)

8. Pantoate--beta-alanine ligase (PAN6), EC 6.3.2.1
   (R)-pantoate + ATP + beta-alanine -> (R)-pantothenate + AMP + diphosphate  (cytoplasm)

9. Pantothenate kinase (CAB1), EC 2.7.1.33
   (R)-pantothenate + ATP -> ADP + (R)-4'-phosphopantothenate  (cytoplasm)

10. Phosphopantothenate-cysteine ligase (U92_), EC 6.3.2.5
   CTP + (R)-4'-phosphopantothenate + L-cysteine -> N-((R)-4'-phosphopantothenoyl)-L-cysteine + CMP + diphosphate  (cytoplasm)

11. Phosphopantothenate-cysteine decarboxylase (U93_), EC 4.1.1.36
   N-((R)-4'-phosphopantothenoyl)-L-cysteine -> CO2 + pantetheine 4'-phosphate  (cytoplasm)

12. Phospho-pantethiene adenylyltransferase (U94_), EC 2.7.7.3
   ATP + pantetheine 4'-phosphate -> dephospho-CoA + diphosphate  (cytoplasm)

13. Dephosphocoa kinase (U96_), EC 2.7.1.24
   ATP + dephospho-CoA -> ADP + CoA  (cytoplasm)

14. Ketol-acid reductoisomerase, mitochondrial (ILV5_3), EC 1.1.1.86
   2-dehydropantoate + NADPH -> (R)-pantoate + NADP(+)  (mitochondrion)

15. Phospho-pantethiene adenylyltransferase (U95_), EC 2.7.7.3
   ATP + pantetheine 4'-phosphate -> dephospho-CoA + diphosphate  (mitochondrion)

16. Dephosphocoa kinase (U97_), EC 2.7.1.24
   ATP + dephospho-CoA -> ADP + CoA  (mitochondrion)

17. Aspartate alpha-decarboxylase (U98_), EC 4.1.1.11
   L-aspartate -> beta-alanine + CO2  (cytoplasm)

18. Mitochondrial holo-[acyl-carrier-protein] synthase (PPT2), EC 2.7.8.7
   CoA -> acyl-carrier protein + adenosine 3',5'-bisphosphate  (cytoplasm)